Organism: Citrobacter youngae ATCC 29220
Category: Metabolite Pathway / Metabolic
Propagated by homology from SMP0000815

Description:
The creation of L-proline in E. coli starts with L-glutamic acid being phosphorylated through an ATP driven glutamate 5-kinase resulting in a L-glutamic acid 5-phosphate. This compound is then reduced through an NADPH driven gamma glutamyl phosphate reductase resulting in the release of a phosphate, an NADP and a L-glutamic gamma-semialdehyde. L-glutamic gamma-semialdehyde is dehydrated spontaneously, resulting in a release of water,hydrogen ion and 1-Pyrroline-5-carboxylic acid. The latter compound is reduced by an NADPH driven pyrroline-5-carboxylate reductase which is then reduced to L-proline. L-proline works as a repressor of the pyrroline-5-carboxylate reductase enzyme and glutamate 5-kinase. Three genetic loci, proA, proB and proC control the biosynthesis of L-proline in E. coli.The pathway begins with a reaction that is catalyzed by γ-glutamyl kinase, which is encoded by proB. Next, NADPH-dependent reduction of γ-glutamyl phosphate to glutamate-5-semialdehyde, occurs through catalyzation by glutamate-5-semialdehyde dehydrogenase, encoded by proA. Following this, both enzymes join together in a multimeric bi-functional enzyme complex called γ-glutamyl kinase-GP-reductase multienzyme complex. This formation is thought to protect the highly labile glutamyl phosphate from the antagonistic nucleophilic and aqueous environment found in the cell. Finally, NADPH-dependent pyrroline-5-carboxylate reductase encoded by proC catalyzes the reduction of pyrroline 5-carboxylate into L-proline. Proline is metabolized in E. coli by returning to the form of L-glutamate, which is then degraded to α-ketoglutarate,which serves as an intermediary of the TCA cycle. Interestingly enough, L-glutamate, the obligate intermediate of the proline degradation pathway, is not able to serve as an outright source of carbon and energy for E. coli, because the rate at which glutamate transport supplies exogenous glutamate is not adequate. The process by which proline is turned into L-glutamate starts with L-proline interacting with ubiquinone through a bifunctional protein putA resulting in an ubiquinol, a hydrogen ion and a 1-pyrroline-5-carboxylic acid. The latter compound is then hydrated spontaneously resulting in a L-glutamic gamma-semialdehyde. This compound is then processed by interacting with water through an NAD driven bifunctional protein putA resulting in a hydrogen ion, NADH and L-glutamic acid.

Pathway: Proline Metabolism (SMP0385810)